Clostridium_innocuum_HFG2 (aitorres2/Analysis-of-Metabolic-Interactions-in-a-Synthetic-Consortium-Including-Butyrogenic-Gut-Microbes): L-histidine biosynthesis
Organism: [Clostridium] innocuum
8 reactions and 6 genes.

1. 1-(5-phospho-D-ribosyl)-ATP:diphosphate phospho-alpha-D-ribosyl-transferase, EC 2.4.2.17
   ATP + PRPP -> PPi + H+ + Phosphoribosyl-ATP  (cytosol)
   Genes: contig_11_34911_34291
   KEGG R01071; MetaNetX MNXR96132

2. L-Histidinol:NAD+ oxidoreductase, EC 1.1.1.23
   H2O + 2 NAD + L-Histidinol -> 3 H+ + 2 NADH + L-Histidine  (cytosol)
   Genes: contig_11_34243_33017
   KEGG R01158; MetaNetX MNXR100587

3. L-Histidinol:NAD+ oxidoreductase, EC 1.1.1.23
   NAD + L-Histidinol <-> H+ + NADH + L-Histidinal  (cytosol)
   Genes: contig_11_34243_33017
   KEGG R03012; MetaNetX MNXR107887

4. L-Histidinal:NAD+ oxidoreductase, EC 1.1.1.23
   H2O + NAD + L-Histidinal -> 2 H+ + NADH + L-Histidine  (cytosol)
   Genes: contig_11_34243_33017
   KEGG R01163; MetaNetX MNXR106847

5. 5-Amino-2-oxopentanoate:2-oxoglutarate aminotransferase, EC 2.6.1.9
   2-Oxoglutarate + L-histidinol-phosphate <-> L-Glutamate + imidazole acetol-phosphate  (cytosol)
   Genes: contig_11_33008_32004
   KEGG R03243; MetaNetX MNXR95852

6. Imidazole-glycerol-3-phosphate synthase, EC 4.3.2.10
   2 H+ + L-Glutamate + D-erythro-imidazol-glycerol-phosphate + AICAR <-> L-Glutamine + phosphoribulosylformimino-AICAR-phosphate  (cytosol)
   Genes: contig_11_30025_29267
   KEGG R04558; MetaNetX MNXR100811

7. N-(5'-Phospho-D-ribosylformimino)-5-amino-1- (5''-phospho-D-ribosyl)-4-imidazolecarboxamide ketol-isomerase, EC 5.3.1.16
   H+ + phosphoribosylformiminoaicar-phosphate <-> phosphoribulosylformimino-AICAR-phosphate  (cytosol)
   Genes: contig_11_30744_30037
   KEGG R04640; MetaNetX MNXR103169

8. D-erythro-1-(Imidazol-4-yl)glycerol 3-phosphate hydro-lyase, EC 4.2.1.19
   D-erythro-imidazol-glycerol-phosphate -> H2O + imidazole acetol-phosphate  (cytosol)
   Genes: contig_11_31950_31375
   KEGG R03457; MetaNetX MNXR100813

Genes: contig_11_34911_34291, contig_11_34243_33017, contig_11_33008_32004, contig_11_31950_31375, contig_11_30025_29267, contig_11_30744_30037